Cardiolipin Biosynthesis CL(10:0/12:0/24:0/a-25:0) (SMP0598503)

Organism: Rattus norvegicus
Category: Metabolite Pathway / Metabolic
Propagated by homology from SMP0176669

Description:
Cardiolipin (CL) is an important component of the inner mitochondrial membrane where it constitutes about 20% of the total lipid composition. It is essential for the optimal function of numerous enzymes that are involved in mitochondrial energy metabolism (Wikipedia). Cardiolipin biosynthesis occurs mainly in the mitochondria, but there also exists an alternative synthesis route for CDP-diacylglycerol that takes place in the endoplasmic reticulum. This second route may supplement this pathway. All membrane-localized enzymes are coloured dark green in the image. First, dihydroxyacetone phosphate (or glycerone phosphate) from glycolysis is used by the cytosolic enzyme glycerol-3-phosphate dehydrogenase [NAD(+)] to synthesize sn-glycerol 3-phosphate. Second, the mitochondrial outer membrane enzyme glycerol-3-phosphate acyltransferase esterifies an acyl-group to the sn-1 position of sn-glycerol 3-phosphate to form 1-acyl-sn-glycerol 3-phosphate (lysophosphatidic acid or LPA). Third, the enzyme 1-acyl-sn-glycerol-3-phosphate acyltransferase converts LPA into phosphatidic acid (PA or 1,2-diacyl-sn-glycerol 3-phosphate) by esterifying an acyl-group to the sn-2 position of the glycerol backbone. PA is then transferred to the inner mitochondrial membrane to continue cardiolipin synthesis. Fourth, magnesium-dependent phosphatidate cytidylyltransferase catalyzes the conversion of PA into CDP-diacylglycerol. Fifth, CDP-diacylglycerol--glycerol-3-phosphate 3-phosphatidyltransferase synthesizes phosphatidylglycerophosphate (PGP). Sixth, phosphatidylglycerophosphatase and protein-tyrosine phosphatase dephosphorylates PGP to form phosphatidylglycerol (PG). Last, cardiolipin synthase catalyzes the synthesis of cardiolipin by transferring a phosphatidyl group from a second CDP-diacylglycerol to PG. It requires a divalent metal cation cofactor.

References:
PMID 15057822, PMID 22673903, PMID 15489334, PMID 15632090